One subsystem of 1765219.0 (lanl/friendlyNets), a genome-scale metabolic model of Bifidobacterium eulemuris: 7 reactions and 3 genes.
The model file names no subsystems; reactions are grouped by the subsystem or pathway that their identifiers have in BiGG, VMH, KEGG or MetaCyc, so a group may be only a fragment of its pathway.

- Dihydroneopterin <=> Glycolaldehyde + 6-hydroxymethyl dihydropterin in the cytosol. 2-amino-4-hydroxy-6-(D-erythro-1,2,3-trihydroxypropyl)-7,8-dihydropteridine glycolaldehyde-lyase (EC 4.1.2.25), encoded by QOL32752.1.
- ATP + 6-hydroxymethyl dihydropterin => AMP + H+ + 2-Amino-4-hydroxy-6-hydroxymethyl-7-8-dihydropteridinediphosphate in the cytosol. ATP:2-amino-4-hydroxy-6-hydroxymethyl-7,8-dihydropteridine 6'-pyrophosphotransferase (EC 2.7.6.3), encoded by QOL32752.1.
- ABEE + 2-Amino-4-hydroxy-6-hydroxymethyl-7-8-dihydropteridinediphosphate => PPi + H+ + Dihydropteroate in the cytosol. 2-amino-4-hydroxy-6-hydroxymethyl-7,8-dihydropteridine-diphosphate:4-aminobenzoate 2-amino-4-hydroxydihydropteridine-6-methenyltransferase (EC 2.5.1.15), encoded by QOL32752.1.
- ABEE + 6-hydroxymethyl dihydropterin <=> H2O + Dihydropteroate in the cytosol. 2-amino-4-hydroxy-6-hydroxymethyl-7,8-dihydropteridine:4-aminobenzoate 2-amino-4-hydroxydihydropteridine-6-methenyltransferase (EC 2.5.1.15), encoded by QOL32752.1.
- ATP + L-Glutamate + Dihydropteroate => ADP + Phosphate + H+ + Dihydrofolate in the cytosol. 7,8-dihydropteroate:L-glutamate ligase (ADP-forming) (EC 6.3.2.12, 6.3.2.17), encoded by QOL32978.1 and QOL32978.1.
- 2,5-Diamino-6-(5'-triphosphoryl-3',4'-trihydroxy-2'-oxopentyl)- amino-4-oxopyrimidine => 7,8-Dihydroneopterin 3'-triphosphate + H2O in the cytosol. 2-Amino-4-hydroxy-6-(erythro-1,2,3-trihydroxypropyl) dihydropteridine triphosphate hydrolase (EC 3.5.4.16), encoded by QOL31434.1.
- ATP + L-Glutamate + Tetrahydrofolate => THF-L-glutamate + ADP + Phosphate + H+ in the cytosol. Tetrahydrofolate:L-glutamate gamma-ligase (ADP-forming) (EC 6.3.2.17), encoded by QOL32978.1.

Subsystem: Folate biosynthesis